Pathway: Metabolic pathways - Allostella humosa (part 8 of 8)
KEGG pathway shum01100
Organism: Allostella humosa (Prokaryotes > Bacteria > Alphaproteobacteria > Allostella)
Genes are placed on KEGG's reference pathway by orthology. The organism may not use every step.

Further reactions:
Cardiolipin <=> Phosphatidylglycerol. Phosphatidylglycerol + Phosphatidylethanolamine <=> Cardiolipin + Ethanolamine (R11062, EC 2.7.8.-). Catalysed by cardiolipin synthase C: STHU_28420.
D-Glucose 6-phosphate <=> D-Glucose. ATP + D-Glucose <=> ADP + D-Glucose 6-phosphate (R00299, EC 2.7.1.2). Catalysed by glucokinase: glk; glucokinase: STHU_32360.
D-Glucose 6-phosphate <=> D-Fructose 6-phosphate (R00771, EC 5.3.1.9). Catalysed by glucose-6-phosphate isomerase: pgi.
D-Ornithine <=> 5-Amino-2-oxopentanoic acid. D-Ornithine + 2-Oxo acid <=> 5-Amino-2-oxopentanoic acid + D-Amino acid (R02459, EC 2.6.1.21). Catalysed by D-alanine transaminase: STHU_25910.
Glutathione <=> Cys-Gly. Glutathione + H2O <=> Cys-Gly + L-Glutamate (R00494, EC 3.4.19.13). Catalysed by gamma-glutamyltranspeptidase / glutathione hydrolase: STHU_02180, ggt_1 (STHU_07960), STHU_11810, STHU_16730, ggt_2 (STHU_29580), STHU_30230, ggt_3 (STHU_30910), STHU_36490, ggt_4 (STHU_40040), ggt_5 (STHU_43000), ggt_6 (STHU_43630), ggt_7 (STHU_45380), STHU_48130.
Cys-Gly <=> Glycine + L-Cysteine. Cys-Gly + H2O <=> L-Cysteine + Glycine (R00899, EC 3.4.11.1, 3.4.11.2). Catalysed by leucyl aminopeptidase: STHU_15740, pepA (STHU_19100); aminopeptidase N: pepN (STHU_35260).
Glutathione <=> (5-L-Glutamyl)-L-amino acid. Glutathione + L-Amino acid <=> Cys-Gly + (5-L-Glutamyl)-L-amino acid (R01262, EC 2.3.2.2). Catalysed by gamma-glutamyltranspeptidase / glutathione hydrolase: STHU_02180, ggt_1, STHU_11810, STHU_16730, ggt_2, STHU_30230, ggt_3, STHU_36490, ggt_4, ggt_5, ggt_6, ggt_7, STHU_48130.
Glutathione <=> R-S-Glutathione. RX + Glutathione <=> Halide + R-S-Glutathione (R03522, EC 2.5.1.18). Catalysed by glutathione S-transferase: STHU_00880, STHU_07860, STHU_07890, STHU_08900, STHU_10820, STHU_15730, gst10 (STHU_20240), STHU_21160, gst1 (STHU_26850), gst5 (STHU_27340), STHU_28280, gst (STHU_28450), gst-2 (STHU_31550), STHU_34490, STHU_34560, STHU_35460, STHU_38440.
R-S-Glutathione <=> R-S-Cysteinylglycine. R-S-Glutathione + H2O <=> R-S-Cysteinylglycine + L-Glutamate (R03916, EC 2.3.2.2). Catalysed by gamma-glutamyltranspeptidase / glutathione hydrolase: STHU_02180, ggt_1, STHU_11810, STHU_16730, ggt_2, STHU_30230, ggt_3, STHU_36490, ggt_4, ggt_5, ggt_6, ggt_7, STHU_48130.
R-S-Cysteinylglycine <=> S-Substituted L-cysteine. R-S-Cysteinylglycine + H2O <=> S-Substituted L-cysteine + Glycine (R04951, EC 3.4.11.1, 3.4.11.2). Catalysed by leucyl aminopeptidase: STHU_15740, pepA; aminopeptidase N: pepN.
Glutathione disulfide <=> Glutathione. 2 Glutathione + NADP+ <=> Glutathione disulfide + NADPH + H+ (R00115, EC 1.8.1.7). Catalysed by glutathione reductase (NADPH): STHU_17450.
Glutathione <=> 5-Oxoproline + Cys-Gly. Glutathione <=> Cys-Gly + 5-Oxoproline (R11861, EC 4.3.2.7). Catalysed by glutathione-specific gamma-glutamylcyclotransferase: STHU_09880, STHU_49380.
Glutathione disulfide <=> Glutathione. Hydrogen peroxide + 2 Glutathione <=> Glutathione disulfide + 2 H2O (R00274, EC 1.11.1.9). Catalysed by glutathione peroxidase: STHU_45310.
Glutathione disulfide <=> Glutathione. 2 Glutathione + ROOH <=> Glutathione disulfide + H2O + ROH (R12578, EC 1.11.1.27). Catalysed by glutaredoxin/glutathione-dependent peroxiredoxin: STHU_51600.
L-Fuculose 1-phosphate <=> Glycerone phosphate. L-Fuculose 1-phosphate <=> Glycerone phosphate + (S)-Lactaldehyde (R02262, EC 4.1.2.17). Catalysed by L-fuculose-phosphate aldolase: fucA1.
L-Fucose <=> L-Fucono-1,5-lactone. L-Fucose + NAD+ <=> L-Fucono-1,5-lactone + NADH + H+ (R08926, EC 1.1.1.122). Catalysed by D-threo-aldose 1-dehydrogenase: STHU_34150.
(R)-2,3-Dihydroxypropane-1-sulfonate <=> (2R)-3-Sulfolactate. (R)-2,3-Dihydroxypropane-1-sulfonate + 2 NAD+ + H2O <=> (2R)-3-Sulfolactate + 2 NADH + 2 H+ (R09545, EC 1.1.1.308). Catalysed by sulfopropanediol 3-dehydrogenase: hisD_1 (STHU_10300).
Peptide <=> L-Proline. Peptide + H2O <=> L-Proline + Peptide (R00135, EC 3.4.11.5). Catalysed by proline iminopeptidase: STHU_52400.
(R)-Malate <=> Pyruvate. (R)-Malate + NAD+ <=> Pyruvate + CO2 + NADH + H+ (R00215, EC 1.1.1.83). Catalysed by tartrate dehydrogenase/decarboxylase / D-malate dehydrogenase: STHU_49550.
4-Carboxy-4-hydroxy-2-oxoadipate <=> Oxaloacetate. 4-Carboxy-4-hydroxy-2-oxoadipate <=> Oxaloacetate + Pyruvate (R00350, EC 4.1.3.17). Catalysed by 4-hydroxy-4-methyl-2-oxoglutarate aldolase: STHU_23850.
L-Asparagine <=> L-Aspartate. L-Asparagine + H2O <=> L-Aspartate + Ammonia (R00485, EC 3.5.1.1). Catalysed by L-asparaginase: STHU_14870.
L-Asparagine <=> L-Aspartate. ATP + L-Aspartate + L-Glutamine + H2O <=> AMP + Diphosphate + L-Asparagine + L-Glutamate (R00578, EC 6.3.5.4). Catalysed by asparagine synthase (glutamine-hydrolysing): STHU_16950.
ITP <=> IMP. ITP + H2O <=> IMP + Diphosphate (R00720, EC 3.6.1.66). Catalysed by XTP/dITP diphosphohydrolase: STHU_54160; nucleoside triphosphate diphosphatase: STHU_25950.
ITP <=> IDP. ATP + IDP <=> ADP + ITP (R00722, EC 2.7.4.6). Catalysed by nucleoside-diphosphate kinase: ndk.
Ethanol <=> Acetaldehyde. Ethanol + NAD+ <=> Acetaldehyde + NADH + H+ (R00754, EC 1.1.1.1). Catalysed by S-(hydroxymethyl)glutathione dehydrogenase / alcohol dehydrogenase: STHU_22450, STHU_29960, adhC3; alcohol dehydrogenase, propanol-preferring: STHU_33500.
Dolichyl phosphate D-mannose <=> GDP-mannose + Dolichyl phosphate. GDP-mannose + Dolichyl phosphate <=> GDP + Dolichyl phosphate D-mannose (R01009, EC 2.4.1.83). Catalysed by dolichol-phosphate mannosyltransferase: STHU_14610.
D-Ribose <=> D-Ribose 5-phosphate. ATP + D-Ribose <=> ADP + D-Ribose 5-phosphate (R01051, EC 2.7.1.15). Catalysed by ribokinase: rbsK (STHU_04580).
O-Acetyl-L-homoserine <=> L-Homocysteine. O-Acetyl-L-homoserine + Hydrogen sulfide <=> L-Homocysteine + Acetate (R01287, EC 2.5.1.49). Catalysed by O-acetylhomoserine (thiol)-lyase: STHU_27720, STHU_29990, STHU_33470, cysD_2.
Phenyllactate <=> Phenylpyruvate. Phenyllactate + NAD+ <=> Phenylpyruvate + NADH + H+ (R01370, EC 1.1.1.237). Catalysed by hydroxycarboxylate dehydrogenase B: STHU_18420, STHU_40300, STHU_51190.
Phenyllactate <=> Phenylpyruvate. Phenyllactate + NADP+ <=> Phenylpyruvate + NADPH + H+ (R01371, EC 1.1.1.237). Catalysed by hydroxycarboxylate dehydrogenase B: STHU_18420, STHU_40300, STHU_51190.
Acyl-[acyl-carrier protein] <=> trans-2,3-Dehydroacyl-[acyl-carrier protein]. Acyl-[acyl-carrier protein] + NADP+ <=> trans-2,3-Dehydroacyl-[acyl-carrier protein] + NADPH + H+ (R01404, EC 1.3.1.10). Catalysed by enoyl-[acyl-carrier protein] reductase I: fabI-2.
D-Xylose <=> D-Xylonolactone. D-Xylose + NAD+ <=> D-Xylonolactone + NADH + H+ (R01429, EC 1.1.1.175). Catalysed by D-xylose 1-dehydrogenase: STHU_45870.
Cob(I)alamin <=> Cobamide coenzyme. ATP + Cob(I)alamin <=> Triphosphate + Cobamide coenzyme (R01492, EC 2.5.1.17). Catalysed by cob(I)alamin adenosyltransferase: pduO; cob(I)alamin adenosyltransferase: cobO.
Deoxycytidine <=> dCMP. dCMP + H2O <=> Deoxycytidine + Orthophosphate (R01664, EC 3.1.3.5, 3.1.3.89). Catalysed by 5'/3'-nucleotidase: surE; 5'-nucleotidase: STHU_09200, STHU_09730.
Pyridoxal <=> Pyridoxamine. Pyridoxamine + H2O + Oxygen <=> Pyridoxal + Ammonia + Hydrogen peroxide (R01710, EC 1.4.3.5). Catalysed by pyridoxamine 5'-phosphate oxidase: pdxH.
Pyridoxal <=> Pyridoxine. Pyridoxine + Oxygen <=> Pyridoxal + Hydrogen peroxide (R01711, EC 1.4.3.5). Catalysed by pyridoxamine 5'-phosphate oxidase: pdxH.
(R)-S-Lactoylglutathione <=> (R)-Lactate. (R)-S-Lactoylglutathione + H2O <=> Glutathione + (R)-Lactate (R01736, EC 3.1.2.6). Catalysed by hydroxyacylglutathione hydrolase: gloB (STHU_49280).
O-Acetyl-L-homoserine <=> L-Homoserine. Acetyl-CoA + L-Homoserine <=> CoA + O-Acetyl-L-homoserine (R01776, EC 2.3.1.31). Catalysed by homoserine O-acetyltransferase/O-succinyltransferase: STHU_23030, STHU_28310, STHU_29970, metX; homoserine O-succinyltransferase/O-acetyltransferase: metA_1, metA_2.
O-Acetyl-L-homoserine <=> L-Homocysteine. O-Acetyl-L-homoserine + Thiosulfate + Thioredoxin + H+ <=> L-Homocysteine + Sulfite + Thioredoxin disulfide + Acetate (R02026). Catalysed by cystathionine gamma-synthase: metB; O-acetylhomoserine (thiol)-lyase: STHU_27720, STHU_29990, STHU_33470, cysD_2.
Imidazole-4-acetaldehyde <=> Imidazole-4-acetate. Imidazole-4-acetaldehyde + NAD+ + H2O <=> Imidazole-4-acetate + NADH + H+ (R04065, EC 1.2.1.3). Catalysed by aldehyde dehydrogenase (NAD+): STHU_10400, STHU_24200, STHU_38540.
N-Methylhistamine <=> Methylimidazole acetaldehyde. N-Methylhistamine + H2O + Oxygen <=> Methylimidazole acetaldehyde + Ammonia + Hydrogen peroxide (R04674, EC 1.4.3.4). Catalysed by monoamine oxidase: STHU_10950.
Nicotinamide-beta-riboside <=> Nicotinamide D-ribonucleotide. Nicotinamide D-ribonucleotide + H2O <=> Nicotinamide-beta-riboside + Orthophosphate (R02323, EC 3.1.3.5). Catalysed by 5'/3'-nucleotidase: surE.
Nicotinamide D-ribonucleotide <=> NAD+. NAD+ + H2O <=> AMP + Nicotinamide D-ribonucleotide (R00103, EC 3.6.1.22, 3.6.1.9). Catalysed by NAD+ diphosphatase: STHU_52160; nucleoside triphosphate diphosphatase: STHU_25950.
Nicotinamide D-ribonucleotide <=> NAD+. ATP + Nicotinamide D-ribonucleotide <=> Diphosphate + NAD+ (R00137, EC 2.7.7.18). Catalysed by nicotinate-nucleotide adenylyltransferase: nadD.
Nicotinamide D-ribonucleotide <=> Nicotinate D-ribonucleotide. Nicotinamide D-ribonucleotide + H2O <=> Nicotinate D-ribonucleotide + Ammonia (R02322, EC 3.5.1.42). Catalysed by nicotinamide-nucleotide amidase: STHU_10430, STHU_25810.
2-Dehydro-3-deoxy-L-rhamnonate <=> 2,4-Diketo-3-deoxy-L-fuconate. 2-Dehydro-3-deoxy-L-rhamnonate + NAD+ <=> 2,4-Diketo-3-deoxy-L-fuconate + NADH + H+ (R11339, EC 1.1.1.401). Catalysed by 2-dehydro-3-deoxy-L-rhamnonate dehydrogenase (NAD+): fabG_3 (STHU_24740).
Deoxyuridine <=> dUMP. dUMP + H2O <=> Deoxyuridine + Orthophosphate (R02102, EC 3.1.3.5, 3.1.3.89). Catalysed by 5'/3'-nucleotidase: surE; 5'-nucleotidase: STHU_09200, STHU_09730.
(R)-Lactaldehyde <=> Methylglyoxal. (R)-Lactaldehyde + NAD+ <=> Methylglyoxal + NADH + H+ (R02527, EC 1.1.1.79). Catalysed by glyoxylate/hydroxypyruvate reductase: STHU_46170, STHU_51080.
(R)-S-Lactoylglutathione <=> Methylglyoxal. (R)-S-Lactoylglutathione <=> Glutathione + Methylglyoxal (R02530, EC 4.4.1.5). Catalysed by lactoylglutathione lyase: STHU_26590.
beta-D-Fructose 6-phosphate <=> alpha-D-Glucose 6-phosphate. alpha-D-Glucose 6-phosphate <=> beta-D-Fructose 6-phosphate (R02740, EC 5.3.1.9). Catalysed by glucose-6-phosphate isomerase: pgi.
2-Deoxy-D-ribose 5-phosphate <=> Deoxyribose. 2-Deoxy-D-ribose 5-phosphate + ADP <=> Deoxyribose + ATP (R02750, EC 2.7.1.15). Catalysed by ribokinase: rbsK.
3-Oxoacyl-[acyl-carrier protein] <=> (3R)-3-Hydroxyacyl-[acyl-carrier protein]. (3R)-3-Hydroxyacyl-[acyl-carrier protein] + NADP+ <=> 3-Oxoacyl-[acyl-carrier protein] + NADPH + H+ (R02767, EC 1.1.1.100). Catalysed by 3-oxoacyl-[acyl-carrier protein] reductase: STHU_01580, fabG_1, STHU_07090, STHU_11890, STHU_13940, STHU_16040, STHU_16200, STHU_19200, fabG_2, STHU_36030, fabG_4, fabG_5, STHU_46180, STHU_46190, STHU_50590, STHU_51030.
(3R)-3-Hydroxyacyl-[acyl-carrier protein] <=> trans-2,3-Dehydroacyl-[acyl-carrier protein]. (3R)-3-Hydroxyacyl-[acyl-carrier protein] <=> trans-2,3-Dehydroacyl-[acyl-carrier protein] + H2O (R10208, EC 4.2.1.59). Catalysed by 3-hydroxyacyl-[acyl-carrier-protein] dehydratase: STHU_05380, fabZ.
UDP-N-acetylmuramoyl-L-alanine <=> UDP-N-acetylmuramoyl-L-alanyl-D-glutamate. ATP + UDP-N-acetylmuramoyl-L-alanine + D-Glutamate <=> ADP + Orthophosphate + UDP-N-acetylmuramoyl-L-alanyl-D-glutamate (R02783, EC 6.3.2.9). Catalysed by UDP-N-acetylmuramoylalanine--D-glutamate ligase: murD (STHU_42580).
UDP-N-acetylmuramoyl-L-alanyl-gamma-D-glutamyl-L-lysine <=> UDPMurNAc(oyl-L-Ala-D-gamma-Glu-L-Lys-D-Ala-D-Ala). ATP + UDP-N-acetylmuramoyl-L-alanyl-gamma-D-glutamyl-L-lysine + D-Alanyl-D-alanine <=> ADP + Orthophosphate + UDPMurNAc(oyl-L-Ala-D-gamma-Glu-L-Lys-D-Ala-D-Ala) (R04573, EC 6.3.2.10). Catalysed by UDP-N-acetylmuramoyl-tripeptide--D-alanyl-D-alanine ligase: murF.
UDPMurNAc(oyl-L-Ala-D-gamma-Glu-L-Lys-D-Ala-D-Ala) <=> MurAc(oyl-L-Ala-D-gamma-Glu-L-Lys-D-Ala-D-Ala)-diphospho-undecaprenol. UDPMurNAc(oyl-L-Ala-D-gamma-Glu-L-Lys-D-Ala-D-Ala) + di-trans,poly-cis-Undecaprenyl phosphate <=> UMP + MurAc(oyl-L-Ala-D-gamma-Glu-L-Lys-D-Ala-D-Ala)-diphospho-undecaprenol (R05629, EC 2.7.8.13). Catalysed by phospho-N-acetylmuramoyl-pentapeptide-transferase: mraY.
MurAc(oyl-L-Ala-D-gamma-Glu-L-Lys-D-Ala-D-Ala)-diphospho-undecaprenol <=> Undecaprenyl-diphospho-N-acetylmuramoyl-(N-acetylglucosamine)-L-alanyl-gamma-D-glutamyl-L-lysyl-D-alanyl-D-alanine. MurAc(oyl-L-Ala-D-gamma-Glu-L-Lys-D-Ala-D-Ala)-diphospho-undecaprenol + UDP-N-acetyl-alpha-D-glucosamine <=> Undecaprenyl-diphospho-N-acetylmuramoyl-(N-acetylglucosamine)-L-alanyl-gamma-D-glutamyl-L-lysyl-D-alanyl-D-alanine + UDP (R05662, EC 2.4.1.227). Catalysed by UDP-N-acetylglucosamine--N-acetylmuramyl-(pentapeptide) pyrophosphoryl-undecaprenol N-acetylglucosamine transferase: STHU_05580, murG.
XTP <=> Xanthosine 5'-phosphate. XTP + H2O <=> Xanthosine 5'-phosphate + Diphosphate (R02720, EC 3.6.1.66). Catalysed by XTP/dITP diphosphohydrolase: STHU_54160.
5-Hydroxyindoleacetaldehyde <=> Serotonin. Serotonin + H2O + Oxygen <=> 5-Hydroxyindoleacetaldehyde + Ammonia + Hydrogen peroxide (R02908, EC 1.4.3.4). Catalysed by monoamine oxidase: STHU_10950.
Pantetheine <=> Pantetheine 4'-phosphate. ATP + Pantetheine <=> ADP + Pantetheine 4'-phosphate (R02971, EC 2.7.1.33). Catalysed by type III pantothenate kinase: coaX.
UDP-N-acetylmuramoyl-L-alanine <=> UDP-N-acetylmuramate. ATP + UDP-N-acetylmuramate + L-Alanine <=> ADP + Orthophosphate + UDP-N-acetylmuramoyl-L-alanine (R03193, EC 6.3.2.8). Catalysed by UDP-N-acetylmuramate--alanine ligase: STHU_42610.
O-Acetyl-L-homoserine <=> L-Cystathionine. O-Acetyl-L-homoserine + L-Cysteine <=> L-Cystathionine + Acetate (R03217, EC 2.5.1.48). Catalysed by cystathionine gamma-synthase: metB.
4-Trimethylammoniobutanal <=> 4-Trimethylammoniobutanoate. 4-Trimethylammoniobutanal + NAD+ + H2O <=> 4-Trimethylammoniobutanoate + NADH + H+ (R03283, EC 1.2.1.3). Catalysed by aldehyde dehydrogenase (NAD+): STHU_10400, STHU_24200, STHU_38540.
2-Carboxy-2,5-dihydro-5-oxofuran-2-acetate <=> 3-Carboxy-cis,cis-muconate (R03307, EC 5.5.1.2). Catalysed by 3-carboxy-cis,cis-muconate cycloisomerase: pcaB (STHU_27320).
3-Carboxy-cis,cis-muconate <=> 3,4-Dihydroxybenzoate. 3,4-Dihydroxybenzoate + Oxygen <=> 3-Carboxy-cis,cis-muconate (R01631, EC 1.13.11.3). Catalysed by protocatechuate 3,4-dioxygenase, alpha subunit: pcaG (STHU_46070); protocatechuate 3,4-dioxygenase, beta subunit: pcaH (STHU_46080), pcxB (STHU_51660).
(R)-3-(4-Hydroxyphenyl)lactate <=> 3-(4-Hydroxyphenyl)pyruvate. (R)-3-(4-Hydroxyphenyl)lactate + NAD+ <=> 3-(4-Hydroxyphenyl)pyruvate + NADH + H+ (R03337, EC 1.1.1.237). Catalysed by hydroxycarboxylate dehydrogenase B: STHU_18420, STHU_40300, STHU_51190.
(R)-3-(4-Hydroxyphenyl)lactate <=> 3-(4-Hydroxyphenyl)pyruvate. (R)-3-(4-Hydroxyphenyl)lactate + NADP+ <=> 3-(4-Hydroxyphenyl)pyruvate + NADPH + H+ (R03339, EC 1.1.1.237). Catalysed by hydroxycarboxylate dehydrogenase B: STHU_18420, STHU_40300, STHU_51190.
2-Carboxy-2,5-dihydro-5-oxofuran-2-acetate <=> 2-Oxo-2,3-dihydrofuran-5-acetate. 2-Carboxy-2,5-dihydro-5-oxofuran-2-acetate <=> 2-Oxo-2,3-dihydrofuran-5-acetate + CO2 (R03470, EC 4.1.1.44). Catalysed by 4-carboxymuconolactone decarboxylase: pcaC_1 (STHU_01990), pcaC_2 (STHU_03940), STHU_21910, pcaC_3 (STHU_22070), pcaC_4 (STHU_46730), pcaC_5 (STHU_48490).
2',3'-Cyclic AMP <=> 3'-AMP. 2',3'-Cyclic AMP + H2O <=> 3'-AMP (R03537, EC 3.1.4.16). Catalysed by 2',3'-cyclic-nucleotide 2'-phosphodiesterase: STHU_49860.
3'-AMP <=> Adenosine. 3'-AMP + H2O <=> Adenosine + Orthophosphate (R01562, EC 3.1.3.6). Catalysed by 5'/3'-nucleotidase: surE.
2',3'-Cyclic UMP <=> 3'-UMP. 2',3'-Cyclic UMP + H2O <=> 3'-UMP (R03538, EC 3.1.4.16). Catalysed by 2',3'-cyclic-nucleotide 2'-phosphodiesterase: STHU_49860.
3'-UMP <=> Uridine. 3'-UMP + H2O <=> Uridine + Orthophosphate (R01877, EC 3.1.3.6). Catalysed by 5'/3'-nucleotidase: surE.
Carbamate <=> Carbamoyl phosphate. ATP + Carbamate <=> ADP + Carbamoyl phosphate (R01395, EC 6.3.5.5). Catalysed by carbamoyl-phosphate synthase large subunit: STHU_41620; carbamoyl-phosphate synthase small subunit: carA.
D-Allose 6-phosphate <=> D-Allulose 6-phosphate (R09030, EC 5.3.1.6). Catalysed by ribose 5-phosphate isomerase B: STHU_24450.
L-Selenocysteine <=> L-Alanine + Hydrogen selenide. L-Selenocysteine + Reduced acceptor <=> Hydrogen selenide + L-Alanine + Acceptor (R03599, EC 4.4.1.16). Catalysed by cysteine desulfurase / selenocysteine lyase: STHU_18280, STHU_19750, STHU_21760, nifS (STHU_45070).
Aminoacetone <=> Methylglyoxal. Aminoacetone + H2O + Oxygen <=> Methylglyoxal + Ammonia + Hydrogen peroxide (R02529, EC 1.4.3.21, 1.4.3.4). Catalysed by monoamine oxidase: STHU_10950; primary-amine oxidase: STHU_23440.
Phylloquinone <=> Phylloquinol. Phylloquinone + NADH + H+ <=> Phylloquinol + NAD+ (R03816, EC 1.6.5.2). Catalysed by NAD(P)H dehydrogenase (quinone): STHU_09800.
Glutaminyl-tRNA <=> L-Glutamyl-tRNA(Gln). Glutaminyl-tRNA + L-Glutamate + Orthophosphate + ADP <=> L-Glutamyl-tRNA(Gln) + L-Glutamine + ATP + H2O (R03905, EC 6.3.5.7). Catalysed by aspartyl-tRNA(Asn)/glutamyl-tRNA(Gln) amidotransferase subunit A: gatA_1 (STHU_07140), STHU_10530, STHU_14880, STHU_14940, gatA_2 (STHU_19950), STHU_24290, STHU_26250, STHU_30980, gatA_3 (STHU_31570), STHU_37010, STHU_40990, STHU_55230; aspartyl-tRNA(Asn)/glutamyl-tRNA(Gln) amidotransferase subunit B: gatB (STHU_31560); aspartyl-tRNA(Asn)/glutamyl-tRNA(Gln) amidotransferase subunit C: gatC (STHU_31580).
2',3'-Cyclic CMP <=> 3'-CMP. 2',3'-Cyclic CMP + H2O <=> 3'-CMP (R03929, EC 3.1.4.16). Catalysed by 2',3'-cyclic-nucleotide 2'-phosphodiesterase: STHU_49860.
3'-CMP <=> Cytidine. 3'-CMP + H2O <=> Cytidine + Orthophosphate (R02370, EC 3.1.3.6). Catalysed by 5'/3'-nucleotidase: surE.
2-Hydroxyglutarate <=> 2-Hydroxyglutaryl-CoA. Acetyl-CoA + 2-Hydroxyglutarate <=> Acetate + 2-Hydroxyglutaryl-CoA (R04000, EC 2.8.3.12). Catalysed by glutaconate CoA-transferase, subunit A: gctA (STHU_25320); glutaconate CoA-transferase, subunit B: STHU_25310.
3-Hydroxyisovaleryl-CoA <=> 3-Methylcrotonyl-CoA. 3-Hydroxyisovaleryl-CoA <=> 3-Methylcrotonyl-CoA + H2O (R04137, EC 4.2.1.17). Catalysed by enoyl-CoA hydratase: STHU_55550.
2-Aminoethylphosphonate <=> Phosphonoacetaldehyde. 2-Aminoethylphosphonate + Pyruvate <=> Phosphonoacetaldehyde + L-Alanine (R04152, EC 2.6.1.37). Catalysed by 2-aminoethylphosphonate-pyruvate transaminase: phnW (STHU_12470).
(2S,3S)-3-Hydroxy-2-methylbutanoyl-CoA <=> 2-Methylbut-2-enoyl-CoA. (2S,3S)-3-Hydroxy-2-methylbutanoyl-CoA <=> 2-Methylbut-2-enoyl-CoA + H2O (R04204, EC 4.2.1.17). Catalysed by enoyl-CoA hydratase: STHU_55550.
2-Methylbut-2-enoyl-CoA <=> (S)-2-Methylbutanoyl-CoA. (S)-2-Methylbutanoyl-CoA + Acceptor <=> 2-Methylbut-2-enoyl-CoA + Reduced acceptor (R03172, EC 1.3.8.1, 1.3.8.7). Catalysed by butyryl-CoA dehydrogenase: mmgC; acyl-CoA dehydrogenase: fadE2, STHU_28880, STHU_30780, STHU_36240, STHU_44350.
2-Pyrone-4,6-dicarboxylate <=> (1E)-4-Oxobut-1-ene-1,2,4-tricarboxylate. 2-Pyrone-4,6-dicarboxylate + H2O <=> (1E)-4-Oxobut-1-ene-1,2,4-tricarboxylate (R04277, EC 3.1.1.57). Catalysed by 2-pyrone-4,6-dicarboxylate lactonase: STHU_14070.
Phenylpropanoate <=> cis-3-(Carboxy-ethyl)-3,5-cyclo-hexadiene-1,2-diol. Phenylpropanoate + Oxygen + NADH + H+ <=> cis-3-(Carboxy-ethyl)-3,5-cyclo-hexadiene-1,2-diol + NAD+ (R06782, EC 1.14.12.19). Catalysed by 3-phenylpropionate/trans-cinnamate dioxygenase ferredoxin reductase component: STHU_47130.
5-Hydroxyindoleacetaldehyde <=> 5-Hydroxyindoleacetate. 5-Hydroxyindoleacetaldehyde + NAD+ + H2O <=> 5-Hydroxyindoleacetate + H+ + NADH (R04903, EC 1.2.1.3). Catalysed by aldehyde dehydrogenase (NAD+): STHU_10400, STHU_24200, STHU_38540.
5-Hydroxykynurenamine <=> 4,6-Dihydroxyquinoline. 5-Hydroxykynurenamine + H2O + Oxygen <=> 4,6-Dihydroxyquinoline + Ammonia + Hydrogen peroxide + H2O (R04908, EC 1.4.3.4). Catalysed by monoamine oxidase: STHU_10950.
L-Selenocysteine <=> L-Selenocystathionine. O-Phosphorylhomoserine + L-Selenocysteine <=> L-Selenocystathionine + Orthophosphate (R04944, EC 2.5.1.48). Catalysed by cystathionine gamma-synthase: metB.
L-Selenocystathionine <=> Selenohomocysteine. L-Selenocystathionine + H2O <=> Selenohomocysteine + Ammonia + Pyruvate (R04941, EC 4.4.1.13). Catalysed by cysteine-S-conjugate beta-lyase: STHU_20790.
Selenohomocysteine <=> L-Selenomethionine. Selenohomocysteine + 5-Methyltetrahydropteroyltri-L-glutamate <=> L-Selenomethionine + Tetrahydropteroyltri-L-glutamate (R09365, EC 2.1.1.13, 2.1.1.14). Catalysed by 5-methyltetrahydrofolate--homocysteine methyltransferase: STHU_42420; 5-methyltetrahydropteroyltriglutamate--homocysteine methyltransferase: STHU_13560, STHU_30180.
L-Selenomethionine <=> Selenomethionyl-tRNA(Met). ATP + L-Selenomethionine + tRNA(Met) <=> AMP + Diphosphate + Selenomethionyl-tRNA(Met) (R04773, EC 6.1.1.10). Catalysed by methionyl-tRNA synthetase: metG (STHU_25980).
L-Selenocysteine <=> L-Selenocystathionine. O-Succinyl-L-homoserine + L-Selenocysteine <=> L-Selenocystathionine + Succinate (R04946, EC 2.5.1.48). Catalysed by cystathionine gamma-synthase: metB.
2',3'-Cyclic GMP <=> Guanosine 3'-phosphate. 2',3'-Cyclic GMP + H2O <=> Guanosine 3'-phosphate (R05135, EC 3.1.4.16). Catalysed by 2',3'-cyclic-nucleotide 2'-phosphodiesterase: STHU_49860.
Guanosine 3'-phosphate <=> Guanosine. Guanosine 3'-phosphate + H2O <=> Guanosine + Orthophosphate (R02148, EC 3.1.3.6). Catalysed by 5'/3'-nucleotidase: surE.
trans-3-Chloroacrylic acid <=> trans-3-Chloroallyl aldehyde. trans-3-Chloroallyl aldehyde + H2O <=> trans-3-Chloroacrylic acid + 2 H+ (R05237, EC 1.2.1.3). Catalysed by aldehyde dehydrogenase (NAD+): STHU_10400, STHU_24200, STHU_38540.
trans-3-Chloroallyl aldehyde <=> trans-3-Chloro-2-propene-1-ol. trans-3-Chloro-2-propene-1-ol + NAD+ <=> trans-3-Chloroallyl aldehyde + NADH + H+ (R05233, EC 1.1.1.1). Catalysed by S-(hydroxymethyl)glutathione dehydrogenase / alcohol dehydrogenase: STHU_22450, STHU_29960, adhC3; alcohol dehydrogenase, propanol-preferring: STHU_33500.
cis-3-Chloroacrylic acid <=> cis-3-Chloroallyl aldehyde. cis-3-Chloroallyl aldehyde + H2O <=> cis-3-Chloroacrylic acid + 2 H+ (R05238, EC 1.2.1.3). Catalysed by aldehyde dehydrogenase (NAD+): STHU_10400, STHU_24200, STHU_38540.
cis-3-Chloroallyl aldehyde <=> cis-3-Chloro-2-propene-1-ol. cis-3-Chloro-2-propene-1-ol + NAD+ <=> cis-3-Chloroallyl aldehyde + NADH + H+ (R05234, EC 1.1.1.1). Catalysed by S-(hydroxymethyl)glutathione dehydrogenase / alcohol dehydrogenase: STHU_22450, STHU_29960, adhC3; alcohol dehydrogenase, propanol-preferring: STHU_33500.
Chloroacetic acid <=> Chloroacetaldehyde. Chloroacetaldehyde + NAD+ + H2O <=> Chloroacetic acid + NADH + H+ (R05286, EC 1.2.1.3). Catalysed by aldehyde dehydrogenase (NAD+): STHU_10400, STHU_24200, STHU_38540.
Chloroacetic acid <=> Glycolate. Chloroacetic acid + H2O <=> Glycolate + Hydrochloric acid (R05287, EC 3.8.1.2, 3.8.1.3). Catalysed by 2-haloacid dehalogenase: STHU_19720, STHU_28470, STHU_37690, STHU_54200; haloacetate dehalogenase: STHU_27960.
Fluorene <=> Fluoren-9-ol. Fluorene + Oxygen + NADH + H+ <=> Fluoren-9-ol + NAD+ + H2O (R05422, EC 1.14.12.12, 1.14.12.-). Catalysed by naphthalene 1,2-dioxygenase ferredoxin component: STHU_47060.
cis-2-Chloro-4-carboxymethylenebut-2-en-1,4-olide <=> 2-Chloromaleylacetate. cis-2-Chloro-4-carboxymethylenebut-2-en-1,4-olide + H2O <=> 2-Chloromaleylacetate (R05511, EC 3.1.1.45). Catalysed by carboxymethylenebutenolidase: STHU_03650, STHU_05820, STHU_34400, STHU_51360, STHU_53310.
4-Chlorocatechol <=> 5-Chloro-2-hydroxymuconic semialdehyde. 4-Chlorocatechol + Oxygen <=> 5-Chloro-2-hydroxymuconic semialdehyde (R05406, EC 1.13.11.2). Catalysed by catechol 2,3-dioxygenase: STHU_43530.
1-Carboxybiuret <=> Urea-1,3-dicarboxylate. 1-Carboxybiuret + H2O <=> Urea-1,3-dicarboxylate + Ammonia (R12333, EC 3.5.1.131). Catalysed by 1-carboxybiuret hydrolase: STHU_04700.
Biuret <=> Urea-1-carboxylate. Biuret + H2O <=> Urea-1-carboxylate + Ammonia (R05563, EC 3.5.1.84). Catalysed by biuret amidohydrolase: STHU_31960.
L-Allothreonine <=> Glycine. L-Allothreonine <=> Glycine + Acetaldehyde (R06171, EC 4.1.2.48). Catalysed by threonine aldolase: STHU_01040, STHU_16410, STHU_35500, STHU_45060.
(R,R)-Tartaric acid <=> 2-Hydroxy-3-oxosuccinate. (R,R)-Tartaric acid + NAD+ <=> 2-Hydroxy-3-oxosuccinate + NADH + H+ (R06180, EC 1.1.1.93). Catalysed by tartrate dehydrogenase/decarboxylase / D-malate dehydrogenase: STHU_49550.
Anthracene <=> Anthracene-cis-1,2-dihydrodiol. Anthracene + Oxygen + NADH + H+ <=> Anthracene-cis-1,2-dihydrodiol + NAD+ (R07704, EC 1.14.12.12). Catalysed by naphthalene 1,2-dioxygenase ferredoxin component: STHU_47060.
4-Fluoromuconolactone <=> 2-Maleylacetate. 4-Fluoromuconolactone + H2O <=> 2-Maleylacetate + Hydrofluoric acid (R08121, EC 3.1.1.45). Catalysed by carboxymethylenebutenolidase: STHU_03650, STHU_05820, STHU_34400, STHU_51360, STHU_53310.
Linamarin <=> Acetone cyanohydrin. Linamarin + H2O <=> Acetone cyanohydrin + beta-D-Glucose (R10040, EC 3.2.1.21). Catalysed by beta-glucosidase: bglX; beta-glucosidase: STHU_11320.
Biotin sulfoxide <=> Biotin. Biotin sulfoxide + NADPH + H+ <=> Biotin + NADP+ + H2O (R10127, EC 1.-.-.-). Catalysed by biotin/methionine sulfoxide reductase: bisC_1 (STHU_04250), bisC_2 (STHU_13590), STHU_45680.
2-Dehydro-3-deoxy-L-fuconate <=> 2,4-Diketo-3-deoxy-L-fuconate. 2-Dehydro-3-deoxy-L-fuconate + NAD+ <=> 2,4-Diketo-3-deoxy-L-fuconate + NADH + H+ (R10690, EC 1.1.1.434). Catalysed by 2-dehydro-3-deoxy-L-fuconate 4-dehydrogenase: STHU_25040.
L-Allothreonine <=> L-2-Amino-3-oxobutanoic acid. L-Allothreonine + NADP+ <=> L-2-Amino-3-oxobutanoic acid + NADPH + H+ (R10851, EC 1.1.1.381). Catalysed by 3-hydroxy acid dehydrogenase / malonic semialdehyde reductase: STHU_25940.
(S)-2-Aminobutanoate <=> 2-Oxobutanoate. (S)-2-Aminobutanoate + 2-Oxoglutarate <=> 2-Oxobutanoate + L-Glutamate (R10991, EC 2.6.1.42). Catalysed by branched-chain amino acid aminotransferase: ilvE, STHU_15600, STHU_28300, STHU_32610, STHU_34290, ilvE2, STHU_40170, STHU_42280, STHU_47240, ilvE1.
(S)-2-Aminobutanoate <=> gamma-L-Glutamyl-L-2-aminobutyrate. ATP + L-Glutamate + (S)-2-Aminobutanoate <=> ADP + Orthophosphate + gamma-L-Glutamyl-L-2-aminobutyrate (R10993, EC 6.3.2.2). Catalysed by glutamate---cysteine ligase: STHU_51830.
gamma-L-Glutamyl-L-2-aminobutyrate <=> Ophthalmate. ATP + gamma-L-Glutamyl-L-2-aminobutyrate + Glycine <=> ADP + Orthophosphate + Ophthalmate (R10994, EC 6.3.2.3). Catalysed by glutathione synthase: gshB.
Oxamate <=> Oxalate. Oxamate + H2O <=> Oxalate + Ammonia (R11617, EC 3.5.1.126). Catalysed by oxamate amidohydrolase: ggt_8 (STHU_48700).
H. pylori KDO2-lipid IVA <=> Stearoyl-KDO2-lipid IVA. Octadecanoyl-[acyl-carrier protein] + H. pylori KDO2-lipid IVA <=> Stearoyl-KDO2-lipid IVA + Acyl-carrier protein (R12193, EC 2.3.1.-). Catalysed by Kdo2-lipid IVA lauroyltransferase/acyltransferase: msbB.
Acyl-[acyl-carrier protein] <=> Acyl phosphate. Acyl-[acyl-carrier protein] + Orthophosphate <=> Acyl phosphate + Acyl-carrier protein (R12240, EC 2.3.1.274). Catalysed by phosphate acyltransferase: plsX (STHU_20910).
Daidzin <=> Daidzein. Daidzin + H2O <=> Daidzein + beta-D-Glucose (R13051, EC 3.2.1.21). Catalysed by beta-glucosidase: bglX; beta-glucosidase: STHU_11320.
D-Cysteate <=> Pyruvate. D-Cysteate + H2O <=> Pyruvate + HSO3- + Ammonia (R13759). Catalysed by L-cysteate sulfo-lyase: STHU_12380.
Acyl-[acyl-carrier protein] + Malonyl-[acyl-carrier protein] <=> 3-Oxoacyl-[acyl-carrier protein] + CO2 + Acyl-carrier protein (R02768, EC 2.3.1.179). Catalysed by 3-oxoacyl-[acyl-carrier-protein] synthase II: fabF, STHU_05400, STHU_23330.

Other genes on the map:
STHU_33260: cytochrome c oxidase, cbb3-type subunit I [K00404; EC 7.1.1.9]
fixO1 (STHU_33270): cytochrome c oxidase cbb3-type subunit II [K00405]
fixP (STHU_33290): cytochrome c oxidase cbb3-type subunit III [K00406]
STHU_33280: cytochrome c oxidase cbb3-type subunit IV [K00407]
STHU_05730: ubiquinol-cytochrome c reductase iron-sulfur subunit [K00411; EC 7.1.1.8]
STHU_05740: ubiquinol-cytochrome c reductase cytochrome b subunit [K00412]
STHU_05750: ubiquinol-cytochrome c reductase cytochrome c1 subunit [K00413]
atpB (STHU_51910): F-type H+-transporting ATPase subunit a [K02108]
atpF1 (STHU_51880): F-type H+-transporting ATPase subunit b [K02109]
atpF2 (STHU_51890): F-type H+-transporting ATPase subunit b [K02109]
atpA (STHU_47840): ATP synthase subunit alpha [K02111; EC 7.1.2.2, 7.2.2.1]
atpD (STHU_47820): ATP synthase subunit beta [K02112; EC 7.1.2.2, 7.2.2.1]
atpH (STHU_47850): F-type H+-transporting ATPase subunit delta [K02113]
atpC (STHU_47810): F-type H+-transporting ATPase subunit epsilon [K02114]
atpG (STHU_47830): F-type H+-transporting ATPase subunit gamma [K02115]
atpE (STHU_51900): F-type H+-transporting ATPase subunit c [K02128]
ctaG (STHU_51730): cytochrome c oxidase assembly protein CtaG [K02258]
ctaD (STHU_51760): cytochrome c oxidase subunit 1 [K02274; EC 7.1.1.9]
STHU_01430: cytochrome c oxidase subunit II [K02275; EC 7.1.1.9]
STHU_51770: hypothetical protein [K02275; EC 7.1.1.9]
STHU_51720: cytochrome c oxidase subunit III [K02276; EC 7.1.1.9]
STHU_19960: ferredoxin [K02639]
STHU_42540: hypothetical protein [K03587; EC 3.4.16.4]
mtgA (STHU_18000): monofunctional biosynthetic peptidoglycan transglycosylase [K03814; EC 2.4.99.28]
STHU_33710: NADH dehydrogenase [K03885; EC 1.6.5.9]
STHU_39940: penicillin-binding protein 1A [K05366; EC 2.4.99.28, 3.4.16.4]
STHU_44240: penicillin-binding protein 1A [K05366; EC 2.4.99.28, 3.4.16.4]
STHU_43720: penicillin-binding protein 1C [K05367; EC 2.4.99.28]
STHU_00130: peptidoglycan glycosyltransferase [K05515; EC 3.4.16.4]
STHU_26010: D-alanyl-D-alanine carboxypeptidase [K07258; EC 3.4.16.4]
STHU_33070: cytochrome c [K08738]
STHU_51410: hypothetical protein [K08738]
qoxA (STHU_01420): cytochrome ubiquinol oxidase subunit I [K15408; EC 7.1.1.9]
STHU_05230: peptidase C45 [K19200]
STHU_10730: ceramide reductase [K28561; EC 1.-.-.-]

Modules complete in this genome:
Valine/isoleucine biosynthesis, pyruvate => valine / 2-oxobutanoate => isoleucine (M00019)
Serine biosynthesis, glycerate-3P => serine (M00020)
Cysteine biosynthesis, serine => cysteine (M00021)
Shikimate pathway, phosphoenolpyruvate + erythrose-4P => chorismate (M00022)
Tryptophan biosynthesis, chorismate => tryptophan (M00023)
Histidine biosynthesis, PRPP => histidine (M00026)
Ornithine biosynthesis, glutamate => ornithine (M00028)
De novo purine biosynthesis, PRPP + glutamine => IMP (M00048)
Adenine ribonucleotide biosynthesis, IMP => ADP,ATP (M00049)
Guanine ribonucleotide biosynthesis, IMP => GDP,GTP (M00050)
Pyrimidine ribonucleotide biosynthesis, UMP => UDP/UTP,CDP/CTP (M00052)
Cytochrome c oxidase, cbb3-type (M00156)
Deoxyribonucleotide biosynthesis, ADP/GDP/CDP/UDP => dATP/dGTP/dCTP/dUTP (M00053)
Leucine degradation, leucine => acetoacetate + acetyl-CoA (M00036)
beta-Oxidation, acyl-CoA synthesis (M00086)
GABA biosynthesis, eukaryotes, putrescine => GABA (M00135)
ADP-LDmanHep biosynthesis, sedoheptulose-7P => ADP-LDmanHep (M00064)
C1-unit interconversion, prokaryotes (M00140)
Succinate dehydrogenase, prokaryotes (M00149)
Citrate cycle, first carbon oxidation, oxaloacetate => 2-oxoglutarate (M00010)
Citrate cycle, second carbon oxidation, 2-oxoglutarate => oxaloacetate (M00011)
Glycolysis, core module involving three-carbon compounds (M00002)
PRPP biosynthesis, ribose-5P => PRPP (M00005)
Glycolysis (Embden-Meyerhof pathway), glucose => pyruvate (M00001)
NAD biosynthesis, aspartate => quinolinate => NAD (M00115)
Glutathione biosynthesis, glutamate => glutathione (M00118)
Pentose phosphate pathway, non-oxidative phase, fructose-6P => ribose-5P (M00007)
Citrate cycle (TCA cycle, Krebs cycle) (M00009)
Proline biosynthesis, glutamate => proline (M00015)
Lysine biosynthesis, succinyl-DAP pathway, aspartate => lysine (M00016)
Methionine biosynthesis, aspartate => homoserine => methionine (M00017)
Threonine biosynthesis, aspartate => homoserine => threonine (M00018)
Coenzyme A biosynthesis, pantothenate => CoA (M00120)
Cobalamin biosynthesis, cobyrinate a,c-diamide => cobalamin (M00122)
Propanoyl-CoA metabolism, propanoyl-CoA => succinyl-CoA (M00741)
Cytochrome bc1 complex respiratory unit (M00151)
Cytochrome c oxidase, prokaryotes (M00155)
Glycine cleavage system (M00621)
Isoleucine biosynthesis, threonine => 2-oxobutanoate => isoleucine (M00570)
Leucine biosynthesis, 2-oxoisovalerate => 2-oxoisocaproate (M00432)
Fatty acid biosynthesis, initiation (M00082)
Fatty acid biosynthesis, elongation (M00083)
CAM (Crassulacean acid metabolism), dark (M00168)
Pyruvate oxidation, pyruvate => acetyl-CoA (M00307)
beta-Oxidation (M00087)
Phosphatidylcholine (PC) biosynthesis, PE => PC (M00091)
Phosphatidylethanolamine (PE) biosynthesis, PA => PS => PE (M00093)
CAM (Crassulacean acid metabolism), light (M00169)
Arginine biosynthesis, ornithine => arginine (M00844)
dTDP-L-Rha biosynthesis, Glc-1P => dTDP-L-Rha (M00793)
Lipoic acid biosynthesis, plants and bacteria, octanoyl-ACP => dihydrolipoyl-E2/H (M00881)
Molybdenum cofactor biosynthesis, GTP => molybdenum cofactor (M00880)
Pyrimidine deoxyribonucleotide biosynthesis, UDP => dTTP (M00938)
Proline degradation, proline => glutamate (M00970)
UDP-GlcNAc biosynthesis, prokaryotes, Fru-6P => UDP-GlcNAc (M00909)
Adenine ribonucleotide degradation, AMP => Urate (M00958)
GDP-L-Fuc biosynthesis, GDP-Man => GDP-L-Fuc (M01016)
PreQ1 biosynthesis, GTP => 7-Aminomethyl-7-deazaguanine (M00988)
UDP-Xyl/L-Ara biosynthesis, UDP-Glc => UDP-Xyl => UDP-L-Ala (M00997)
UDP-GlcA/GalA biosynthesis, UDP-Glc => UDP-GlcA => UDP-GalA (M00999)
UDP-Galf biosynthesis, UDP-Glc => UDP-Galf (M01004)
Sulfide oxidation, sulfide => sulfur (M00985)
GDP-Man biosynthesis, Fru-6P => GDP-Man (M01000)

Related pathways:
Glycolysis / Gluconeogenesis; Citrate cycle (TCA cycle); Pentose phosphate pathway; Pentose and glucuronate interconversions; Fructose and mannose metabolism; Galactose metabolism; Ascorbate and aldarate metabolism; Fatty acid biosynthesis; Fatty acid degradation; Mycolic acid biosynthesis; Ubiquinone and other terpenoid-quinone biosynthesis; Oxidative phosphorylation; Arginine biosynthesis; Purine metabolism; Pyrimidine metabolism; Alanine, aspartate and glutamate metabolism; Glycine, serine and threonine metabolism; Monobactam biosynthesis; Cysteine and methionine metabolism; Valine, leucine and isoleucine degradation; Valine, leucine and isoleucine biosynthesis; Lysine biosynthesis; Lysine degradation; Penicillin and cephalosporin biosynthesis; Arginine and proline metabolism; Carbapenem biosynthesis; Histidine metabolism; Tyrosine metabolism; Phenylalanine metabolism; Chlorocyclohexane and chlorobenzene degradation; Benzoate degradation; Fluorobenzoate degradation; Tryptophan metabolism; Phenylalanine, tyrosine and tryptophan biosynthesis; Novobiocin biosynthesis; beta-Alanine metabolism; Taurine and hypotaurine metabolism; Phosphonate and phosphinate metabolism; Selenocompound metabolism; Cyanoamino acid metabolism; D-Amino acid metabolism; Glutathione metabolism; Starch and sucrose metabolism; Amino sugar and nucleotide sugar metabolism; Streptomycin biosynthesis; Polyketide sugar unit biosynthesis; Acarbose and validamycin biosynthesis; Lipopolysaccharide biosynthesis; O-Antigen nucleotide sugar biosynthesis; Exopolysaccharide biosynthesis; Peptidoglycan biosynthesis; Teichoic acid biosynthesis; Glycerolipid metabolism; Inositol phosphate metabolism; Glycerophospholipid metabolism; Sphingolipid metabolism; Pyruvate metabolism; Dioxin degradation; Xylene degradation; Toluene degradation; Polycyclic aromatic hydrocarbon degradation; Chloroalkane and chloroalkene degradation; Naphthalene degradation; Aminobenzoate degradation; Glyoxylate and dicarboxylate metabolism; Propanoate metabolism; Ethylbenzene degradation; Styrene degradation; Butanoate metabolism; C5-Branched dibasic acid metabolism; One carbon pool by folate; Methane metabolism; Carbon fixation by Calvin cycle; Other carbon fixation pathways; Thiamine metabolism; Riboflavin metabolism; Vitamin B6 metabolism; Nicotinate and nicotinamide metabolism; Pantothenate and CoA biosynthesis; Biotin metabolism; Lipoic acid metabolism; Folate biosynthesis; Atrazine degradation; Porphyrin metabolism; Terpenoid backbone biosynthesis; Limonene degradation; Carotenoid biosynthesis; Pinene, camphor and geraniol degradation; Sesquiterpenoid and triterpenoid biosynthesis; Nitrogen metabolism; Sulfur metabolism; Caprolactam degradation; Degradation of flavonoids; Steroid degradation; Biosynthesis of various alkaloids; Biosynthesis of various antibiotics; Biosynthesis of various plant secondary metabolites; Biosynthesis of unsaturated fatty acids; Biosynthesis of vancomycin group antibiotics
